# Cardiolipin Biosynthesis CL(a-15:0/18:0/i-18:0/i-24:0) (SMP0320191)

Organism: Mus musculus
Category: Metabolite Pathway / Metabolic

## Summary
Cardiolipin (CL) is an important component of the inner mitochondrial membrane where it constitutes about 20% of the total lipid composition. It is essential for the optimal function of numerous enzymes that are involved in mitochondrial energy metabolism (Wikipedia). Cardiolipin biosynthesis occurs mainly in the mitochondria, but there also exists an alternative synthesis route for CDP-diacylglycerol that takes place in the endoplasmic reticulum. This second route may supplement this pathway. All membrane-localized enzymes are coloured dark green in the image. First, dihydroxyacetone phosphate (or glycerone phosphate) from glycolysis is used by the cytosolic enzyme glycerol-3-phosphate dehydrogenase [NAD(+)] to synthesize sn-glycerol 3-phosphate. Second, the mitochondrial outer membrane enzyme glycerol-3-phosphate acyltransferase esterifies an acyl-group to the sn-1 position of sn-glycerol 3-phosphate to form 1-acyl-sn-glycerol 3-phosphate (lysophosphatidic acid or LPA). Third, the enzyme 1-acyl-sn-glycerol-3-phosphate acyltransferase converts LPA into phosphatidic acid (PA or 1,2-diacyl-sn-glycerol 3-phosphate) by esterifying an acyl-group to the sn-2 position of the glycerol backbone. PA is then transferred to the inner mitochondrial membrane to continue cardiolipin synthesis. Fourth, magnesium-dependent phosphatidate cytidylyltransferase catalyzes the conversion of PA into CDP-diacylglycerol. Fifth, CDP-diacylglycerol--glycerol-3-phosphate 3-phosphatidyltransferase synthesizes phosphatidylglycerophosphate (PGP). Sixth, phosphatidylglycerophosphatase and protein-tyrosine phosphatase dephosphorylates PGP to form phosphatidylglycerol (PG). Last, cardiolipin synthase catalyzes the synthesis of cardiolipin by transferring a phosphatidyl group from a second CDP-diacylglycerol to PG. It requires a divalent metal cation cofactor.

## References
PMID 3027100, PMID 3755721, PMID 3015943, PMID 1721057, PMID 16682971, PMID 16141072